Pentose and glucuronate interconversions in Shigella sonnei 4822 66
Subsystem of AGORA2 Shigella sonnei 4822 66, a genome-scale metabolic model of Shigella sonnei 4822 66, version 2.01. It holds 13 reactions and 13 genes.

1. arabinose-5-phosphate isomerase, EC 5.3.1.13
   D-ribulose 5-phosphate(2-) ⇌ D-Arabinose 5-phosphate  (cytosol)
   Genes: BD96_RS06015

2. L-arabinose isomerase, EC 5.3.1.4
   L-arabinose ⇌ L-Ribulose  (cytosol)
   Genes: BD96_RS20635

3. glucuronate isomerase (D-glucuronate), EC 5.3.1.12
   D-glucuronate ⇌ D-Fructuronate  (cytosol)
   Genes: BD96_RS06485

4. Mannonate oxidoreductase, EC 1.1.1.57
   D-Mannonate + NAD+ ⇌ D-Fructuronate + H+ + NADH  (cytosol)
   Genes: BD96_RS00555 or BD96_RS13620

5. glucuronate isomerase (D-galacturonate), EC 5.3.1.12
   D-Galacturonate ⇌ D-Tagaturonate  (cytosol)
   Genes: BD96_RS06485

6. tagaturonate reductase, EC 1.1.1.58
   D-Altronate + NAD+ ⇌ H+ + NADH + D-Tagaturonate  (cytosol)
   Genes: BD96_RS13525

7. 3-keto-L-gulonate 6-phosphate decarboxylase, EC 4.1.1.85
   3-keto-L-gulonate-6-phosphate + H+ → CO2 + L-Xylulose 5-phosphate  (cytosol)
   Genes: BD96_RS01010

8. L-ribulose-5-phosphate 3-epimerase, EC 5.1.3.22, 5.-.-.-
   L-Ribulose 5-phosphate ⇌ L-Xylulose 5-phosphate  (cytosol)
   Genes: 766164.3.3648_38.peg

9. D-mannonate hydrolyase, EC 4.2.1.8
   D-Mannonate → 2-Dehydro-3-deoxy-D-gluconate + H2O  (cytosol)
   Genes: BD96_RS00560

10. 2-dehydro-3-deoxygluconokinase, EC 2.7.1.178, 2.7.1.45
   2-Dehydro-3-deoxy-D-gluconate + ATP → 2-Dehydro-3-deoxy-D-gluconate 6-phosphate + ADP + H+  (cytosol)
   Genes: BD96_RS03410

11. L-ribulose-phosphate 4-epimerase, EC 5.1.3.4
   L-Ribulose 5-phosphate ⇌ D-xylulose 5-phosphate(2-)  (cytosol)
   Genes: BD96_RS20640

12. Rhamnulokinase, EC 2.7.1.5
   ATP + L-xylulose ⇌ ADP + H+ + L-Xylulose 1-phosphate  (cytosol)
   Genes: BD96_RS02460

13. xylose isomerase, EC 5.3.1.5
   aldehydo-D-xylose ⇌ D-xylulose  (cytosol)
   Genes: BD96_RS04075

Genes: BD96_RS06015, BD96_RS20635, BD96_RS03410, BD96_RS06485, BD96_RS01010, BD96_RS00555, BD96_RS13620, BD96_RS00560, 766164.3.3648_38.peg, BD96_RS20640, BD96_RS02460, BD96_RS13525, BD96_RS04075